One subsystem of Path2Models BMID000000140254, a genome-scale metabolic model of Halobacterium salinarum (strain ATCC 700922 / JCM 11081 / NRC-1): 1 reaction and 1 gene.
The model assigns no subsystems; reactions are grouped by the KEGG pathway of their KEGG reaction, so a group may be only a fragment of its pathway. Arrows are two-way because the pipeline did not curate directions.

1. acetyl-CoA:acetoacetyl-CoA C-acetyltransferase (thioester-hydrolysing, carboxymethyl-forming), EC 2.3.3.10, 4.1.3.5
   H(+) + CoA + (3S)-3-hydroxy-3-methylglutaryl-CoA(5-) <=> acetoacetyl-CoA(4-) + H2O + acetyl-CoA(4-)  (intracellular)
   Genes: hmgB [VNG1615G]

Subsystem: Synthesis and degradation of ketone bodies